Butirosin and neomycin biosynthesis in Providencia stuartii (strain MRSN 2154)
Subsystem of Path2Models BMID000000142831, a genome-scale metabolic model of Providencia stuartii (strain MRSN 2154). It holds 2 reactions and 2 genes.
The model assigns no subsystems; reactions are grouped by the KEGG pathway of their KEGG reaction, so a group may be only a fragment of its pathway. Arrows are two-way because the pipeline did not curate directions.

1. FMNH2:NADP+ oxidoreductase (MNXR55424_i), EC 1.5.1.-, 1.5.1.29, 1.5.1.38, 1.5.1.39
   2 H(+) + flavin mononucleotide + NADPH ⇌ FMNH2 + NADP(+)  (intracellular)
   Genes: S70_01510 or S70_07705

2. FMNH2:NAD+ oxidoreductase (MNXR55427_i), EC 1.5.1.-, 1.5.1.29, 1.5.1.39, 1.5.1.41, 1.5.1.42
   2 H(+) + NADH(2-) + flavin mononucleotide ⇌ FMNH2 + NAD(+)  (intracellular)
   Genes: S70_07705 or S70_01510